# Carbon metabolism - Chitinimonas koreensis
KEGG pathway cks01200
Organism: Chitinimonas koreensis (Prokaryotes > Bacteria > Betaproteobacteria > Chitinimonas)
Genes are placed on KEGG's reference pathway by orthology. The organism may not use every step.
Class: Pathway map

Glycolysis (Embden-Meyerhof pathway), glucose => pyruvate (module M00001, complete in this genome):
1. alpha-D-Glucose => alpha-D-Glucose 6-phosphate. ATP + alpha-D-Glucose <=> ADP + alpha-D-Glucose 6-phosphate (R01786, EC 2.7.1.2). Catalysed by glucokinase: H9L41_09565.
2. alpha-D-Glucose 6-phosphate <=> D-Fructose 6-phosphate (R13199, EC 5.3.1.9). Catalysed by glucose-6-phosphate isomerase: pgi (H9L41_09555).
3. D-Fructose 6-phosphate => D-Fructose 1,6-bisphosphate. ATP + D-Fructose 6-phosphate <=> ADP + D-Fructose 1,6-bisphosphate (R00756, EC 2.7.1.11). Catalysed by ATP-dependent phosphofructokinase / diphosphate-dependent phosphofructokinase: H9L41_18870.
4. D-Fructose 1,6-bisphosphate <=> Glycerone phosphate + D-Glyceraldehyde 3-phosphate (R01068, EC 4.1.2.13). Catalysed by fructose-bisphosphate aldolase, class II: H9L41_23350.
5. Glycerone phosphate <=> D-Glyceraldehyde 3-phosphate. D-Glyceraldehyde 3-phosphate <=> Glycerone phosphate (R01015, EC 5.3.1.1). Catalysed by triosephosphate isomerase (TIM): H9L41_04185, H9L41_07445.
6. D-Glyceraldehyde 3-phosphate <=> 3-Phospho-D-glyceroyl phosphate. D-Glyceraldehyde 3-phosphate + Orthophosphate + NAD+ <=> 3-Phospho-D-glyceroyl phosphate + NADH + H+ (R01061, EC 1.2.1.12). Catalysed by glyceraldehyde 3-phosphate dehydrogenase (phosphorylating): gap (H9L41_09635), gap (H9L41_23365).
7. 3-Phospho-D-glyceroyl phosphate <=> 3-Phospho-D-glycerate. ATP + 3-Phospho-D-glycerate <=> ADP + 3-Phospho-D-glyceroyl phosphate (R01512, EC 2.7.2.3). Catalysed by phosphoglycerate kinase: H9L41_23360.
8. 3-Phospho-D-glycerate <=> 2-Phospho-D-glycerate. 2-Phospho-D-glycerate <=> 3-Phospho-D-glycerate (R01518, EC 5.4.2.12). Catalysed by 2,3-bisphosphoglycerate-independent phosphoglycerate mutase: H9L41_06665.
9. 2-Phospho-D-glycerate <=> Phosphoenolpyruvate. 2-Phospho-D-glycerate <=> Phosphoenolpyruvate + H2O (R00658, EC 4.2.1.11). Catalysed by enolase 1/2/3: eno (H9L41_11300).
10. Phosphoenolpyruvate => Pyruvate. ATP + Pyruvate <=> ADP + Phosphoenolpyruvate (R00200, EC 2.7.1.40). Catalysed by pyruvate kinase: pyk (H9L41_09205), pyk (H9L41_09515).

Entner-Doudoroff pathway, glucose-6P => glyceraldehyde-3P + pyruvate (module M00008, complete in this genome):
1. beta-D-Glucose 6-phosphate => D-Glucono-1,5-lactone 6-phosphate. beta-D-Glucose 6-phosphate + NADP+ <=> D-Glucono-1,5-lactone 6-phosphate + NADPH + H+ (R02736, EC 1.1.1.363, 1.1.1.49). Catalysed by glucose-6-phosphate 1-dehydrogenase: zwf (H9L41_09575).
2. D-Glucono-1,5-lactone 6-phosphate => 6-Phospho-D-gluconate. D-Glucono-1,5-lactone 6-phosphate + H2O <=> 6-Phospho-D-gluconate (R02035, EC 3.1.1.31). Catalysed by 6-phosphogluconolactonase: pgl (H9L41_09570).
3. 6-Phospho-D-gluconate => 2-Dehydro-3-deoxy-6-phospho-D-gluconate. 6-Phospho-D-gluconate <=> 2-Dehydro-3-deoxy-6-phospho-D-gluconate + H2O (R02036, EC 4.2.1.12). Catalysed by phosphogluconate dehydratase: H9L41_09580.
4. 2-Dehydro-3-deoxy-6-phospho-D-gluconate <=> D-Glyceraldehyde 3-phosphate + Pyruvate (R05605, EC 4.1.2.14). Catalysed by 2-dehydro-3-deoxyphosphogluconate aldolase / (4S)-4-hydroxy-2-oxoglutarate aldolase: H9L41_09585.

Glycine cleavage system (module M00621, complete in this genome):
1. Glycine + Lipoylprotein <=> [Protein]-S8-aminomethyldihydrolipoyllysine + CO2 (R03425, EC 1.4.4.2). Catalysed by glycine cleavage system P protein (glycine dehydrogenase): gcvP (H9L41_00265).
2. [Protein]-S8-aminomethyldihydrolipoyllysine + Tetrahydrofolate <=> Dihydrolipoylprotein + 5,10-Methylenetetrahydrofolate + Ammonia (R04125, EC 2.1.2.10). Catalysed by glycine cleavage system T protein (aminomethyltransferase): gcvT (H9L41_00255).
3. Dihydrolipoylprotein => Lipoylprotein. Dihydrolipoylprotein + NAD+ <=> Lipoylprotein + NADH + H+ (R03815, EC 1.8.1.4). Catalysed by dihydrolipoyl dehydrogenase: lpdA (H9L41_13810).
4. From the substrate of step 2: Glycine + Tetrahydrofolate => Ammonia + 5,10-Methylenetetrahydrofolate. Glycine + Tetrahydrofolate + NAD+ <=> 5,10-Methylenetetrahydrofolate + Ammonia + CO2 + NADH + H+ (R01221, EC 1.4.1.27). Catalysed by glycine cleavage system P protein (glycine dehydrogenase): gcvP; dihydrolipoyl dehydrogenase: lpdA; glycine cleavage system T protein (aminomethyltransferase): gcvT; glycine cleavage system H protein: gcvH (H9L41_00260).

Citrate cycle, first carbon oxidation, oxaloacetate => 2-oxoglutarate (module M00010, complete in this genome):
1. Oxaloacetate + Acetyl-CoA <=> Citrate. Citrate + CoA <=> Acetyl-CoA + H2O + Oxaloacetate (R00351, EC 2.3.3.1, 2.3.3.5). Catalysed by citrate synthase: gltA (H9L41_13825), H9L41_13985; 2-methylcitrate synthase: prpC (H9L41_13760).
2. Citrate => Isocitrate. Citrate <=> cis-Aconitate + H2O (R01325, EC 4.2.1.3). Catalysed by aconitate hydratase 2 / 2-methylisocitrate dehydratase: acnB (H9L41_16945); aconitate hydratase A / 2-methylisocitrate dehydratase: acnA (H9L41_16955). Then: Isocitrate <=> cis-Aconitate + H2O (R01900, EC 4.2.1.3). Catalysed by aconitate hydratase 2 / 2-methylisocitrate dehydratase: acnB; aconitate hydratase A / 2-methylisocitrate dehydratase: acnA. Alternatively: Citrate <=> Isocitrate (R01324, EC 4.2.1.3). Catalysed by aconitate hydratase 2 / 2-methylisocitrate dehydratase: acnB; aconitate hydratase A / 2-methylisocitrate dehydratase: acnA.
3. Isocitrate => 2-Oxoglutarate. Isocitrate + NADP+ <=> Oxalosuccinate + NADPH + H+ (R01899, EC 1.1.1.42). Catalysed by isocitrate dehydrogenase: icd (H9L41_02835). Then: Oxalosuccinate <=> 2-Oxoglutarate + CO2 (R00268, EC 1.1.1.42). Catalysed by isocitrate dehydrogenase: icd. Alternatively: Isocitrate + NADP+ <=> 2-Oxoglutarate + CO2 + NADPH + H+ (R00267, EC 1.1.1.42). Catalysed by isocitrate dehydrogenase: icd.

Cysteine biosynthesis, serine => cysteine (module M00021, complete in this genome):
1. L-Serine => O-Acetyl-L-serine. L-Serine + Acetyl-CoA <=> O-Acetyl-L-serine + CoA (R00586, EC 2.3.1.30). Catalysed by serine O-acetyltransferase: cysE (H9L41_07130), H9L41_18205.
2. O-Acetyl-L-serine + Hydrogen sulfide => L-Cysteine. O-Acetyl-L-serine + Hydrogen sulfide <=> L-Cysteine + Acetate (R00897, EC 2.5.1.47). Catalysed by cysteine synthase: cysK (H9L41_05715).

Reductive pentose phosphate cycle (Calvin cycle) (module M00165, partly present):
1. CO2 + D-Ribulose 1,5-bisphosphate => 3-Phospho-D-glycerate. Reaction R00024. No gene is listed for this step.
2. 3-Phospho-D-glycerate <=> 3-Phospho-D-glyceroyl phosphate. Reaction R01512 (H9L41_23360), as in step 7 of module M00001.
3. 3-Phospho-D-glyceroyl phosphate <=> D-Glyceraldehyde 3-phosphate. Reaction R01061 (gap), as in step 6 of module M00001.
4. D-Glyceraldehyde 3-phosphate <=> Glycerone phosphate. Reaction R01015 (H9L41_04185, H9L41_07445), as in step 5 of module M00001.
5. D-Glyceraldehyde 3-phosphate + Glycerone phosphate <=> D-Fructose 1,6-bisphosphate. Reaction R01068 (H9L41_23350), as in step 4 of module M00001.
6. D-Fructose 1,6-bisphosphate => D-Fructose 6-phosphate. Reaction R00762. No gene is listed for this step.
7. D-Fructose 6-phosphate + D-Glyceraldehyde 3-phosphate <=> D-Erythrose 4-phosphate + D-Xylulose 5-phosphate. Reaction R01067. No gene is listed for this step.
8. D-Erythrose 4-phosphate + Glycerone phosphate => Sedoheptulose 1,7-bisphosphate. Sedoheptulose 1,7-bisphosphate <=> Glycerone phosphate + D-Erythrose 4-phosphate (R01829, EC 4.1.2.13). Catalysed by fructose-bisphosphate aldolase, class II: H9L41_23350.
9. From the product of step 7: D-Erythrose 4-phosphate + D-Fructose 6-phosphate <=> Sedoheptulose 7-phosphate + D-Glyceraldehyde 3-phosphate. Sedoheptulose 7-phosphate + D-Glyceraldehyde 3-phosphate <=> D-Erythrose 4-phosphate + D-Fructose 6-phosphate (R08575, EC 2.2.1.2). Catalysed by transaldolase: tal (H9L41_20945).
10. From the product of step 8: Sedoheptulose 1,7-bisphosphate => Sedoheptulose 7-phosphate. Reaction R01845. No gene is listed for this step.
11. Sedoheptulose 7-phosphate + D-Glyceraldehyde 3-phosphate <=> D-Ribose 5-phosphate + D-Xylulose 5-phosphate. Reaction R01641. No gene is listed for this step.
12. D-Ribose 5-phosphate <=> D-Ribulose 5-phosphate (R01056, EC 5.3.1.6). Catalysed by ribose 5-phosphate isomerase A: rpiA (H9L41_02800).
13. From the product of step 11: D-Xylulose 5-phosphate <=> D-Ribulose 5-phosphate. D-Ribulose 5-phosphate <=> D-Xylulose 5-phosphate (R01529, EC 5.1.3.1). Catalysed by ribulose-phosphate 3-epimerase: rpe (H9L41_08405).
14. D-Ribulose 5-phosphate => D-Ribulose 1,5-bisphosphate. Reaction R01523. No gene is listed for this step.

Citrate cycle (TCA cycle, Krebs cycle) (module M00009, partly present):
1. Acetyl-CoA + Oxaloacetate <=> Citrate. Reaction R00351 (gltA, H9L41_13985, prpC), as in step 1 of module M00010.
2. Citrate => Isocitrate. Reaction R01325 (acnB, acnA), as in step 2 of module M00010. Then: Reaction R01900 (acnB, acnA), as in step 2 of module M00010. Alternatively: Reaction R01324 (acnB, acnA), as in step 2 of module M00010.
3. Isocitrate => 2-Oxoglutarate. Reaction R01899 (icd), as in step 3 of module M00010. Then: Reaction R00268 (icd), as in step 3 of module M00010. Alternatively: Reaction R00267 (icd), as in step 3 of module M00010.
4. 2-Oxoglutarate + Enzyme N6-(lipoyl)lysine => [Dihydrolipoyllysine-residue succinyltransferase] S-succinyldihydrolipoyllysine. 2-Oxoglutarate + Thiamin diphosphate <=> 3-Carboxy-1-hydroxypropyl-ThPP + CO2 (R00621, EC 1.2.4.2). Catalysed by 2-oxoglutarate dehydrogenase E1 component: H9L41_13820. Then: 3-Carboxy-1-hydroxypropyl-ThPP + Enzyme N6-(lipoyl)lysine <=> [Dihydrolipoyllysine-residue succinyltransferase] S-succinyldihydrolipoyllysine + Thiamin diphosphate (R03316, EC 1.2.4.2). Catalysed by 2-oxoglutarate dehydrogenase E1 component: H9L41_13820. Alternatively: 2-Oxoglutarate + Enzyme N6-(lipoyl)lysine <=> [Dihydrolipoyllysine-residue succinyltransferase] S-succinyldihydrolipoyllysine + CO2 (R01700, EC 1.2.4.2). Catalysed by 2-oxoglutarate dehydrogenase E1 component: H9L41_13820.
5. [Dihydrolipoyllysine-residue succinyltransferase] S-succinyldihydrolipoyllysine => Succinyl-CoA + Enzyme N6-(dihydrolipoyl)lysine. Succinyl-CoA + Enzyme N6-(dihydrolipoyl)lysine <=> CoA + [Dihydrolipoyllysine-residue succinyltransferase] S-succinyldihydrolipoyllysine (R02570, EC 2.3.1.61). Catalysed by 2-oxoglutarate dehydrogenase E2 component (dihydrolipoamide succinyltransferase): odhB (H9L41_13815).
6. Enzyme N6-(dihydrolipoyl)lysine => Enzyme N6-(lipoyl)lysine. Enzyme N6-(dihydrolipoyl)lysine + NAD+ <=> Enzyme N6-(lipoyl)lysine + NADH + H+ (R07618, EC 1.8.1.4). Catalysed by dihydrolipoyl dehydrogenase: lpdA.
7. Succinyl-CoA <=> Succinate. ATP + Succinate + CoA <=> ADP + Orthophosphate + Succinyl-CoA (R00405, EC 6.2.1.5). Catalysed by succinyl-CoA synthetase alpha subunit: sucD (H9L41_13800); succinyl-CoA synthetase beta subunit: sucC (H9L41_13805).
8. Succinate <=> Fumarate. Quinone + Succinate <=> Hydroquinone + Fumarate (R02164, EC 1.3.5.1). Catalysed by succinate dehydrogenase flavoprotein subunit: sdhA (H9L41_13840); succinate dehydrogenase iron-sulfur subunit: H9L41_13835; succinate dehydrogenase cytochrome b subunit: sdhC (H9L41_13850); succinate dehydrogenase membrane anchor subunit: sdhD (H9L41_13845).
9. Fumarate <=> (S)-Malate. (S)-Malate <=> Fumarate + H2O (R01082, EC 4.2.1.2). Catalysed by fumarate hydratase, class I: H9L41_17555; fumarate hydratase, class II: fumC (H9L41_03585).
10. (S)-Malate => Oxaloacetate. Reaction R00342 or R00361. No gene is listed for this step.

Methylcitrate cycle (module M00982, partly present):
1. Oxaloacetate + Propanoyl-CoA <=> 2-Methylcitrate. 2-Methylcitrate + CoA <=> Propanoyl-CoA + Oxaloacetate + H2O (R00931, EC 2.3.3.5). Catalysed by 2-methylcitrate synthase: prpC.
2. 2-Methylcitrate => 2-Methyl-trans-aconitate. Reaction R11263. No gene is listed for this step.
3. 2-Methyl-trans-aconitate <=> (Z)-But-2-ene-1,2,3-tricarboxylate (R11264, EC 5.3.3.-). Catalysed by 2-methylaconitate isomerase: H9L41_05730.
Alternative to steps 2-3: 2-Methylcitrate => (Z)-But-2-ene-1,2,3-tricarboxylate. 2-Methylcitrate <=> (Z)-But-2-ene-1,2,3-tricarboxylate + H2O (R04424, EC 4.2.1.79). Catalysed by 2-methylcitrate dehydratase: H9L41_13770.
4. (Z)-But-2-ene-1,2,3-tricarboxylate <=> (2S,3R)-3-Hydroxybutane-1,2,3-tricarboxylate. (2S,3R)-3-Hydroxybutane-1,2,3-tricarboxylate <=> (Z)-But-2-ene-1,2,3-tricarboxylate + H2O (R04425, EC 4.2.1.99). Catalysed by aconitate hydratase 2 / 2-methylisocitrate dehydratase: acnB; aconitate hydratase A / 2-methylisocitrate dehydratase: acnA.
5. (2S,3R)-3-Hydroxybutane-1,2,3-tricarboxylate <=> Succinate. (2S,3R)-3-Hydroxybutane-1,2,3-tricarboxylate <=> Pyruvate + Succinate (R00409, EC 4.1.3.30). Catalysed by isocitrate/methylisocitrate lyase: aceA (H9L41_19900).
6. Succinate <=> Fumarate. Reaction R02164 (sdhA, H9L41_13835, sdhC, sdhD), as in step 8 of module M00009.
7. Fumarate <=> (S)-Malate. Reaction R01082 (H9L41_17555, fumC), as in step 9 of module M00009.
8. (S)-Malate => Oxaloacetate. Reaction R00342 or R00361. No gene is listed for this step.

Glyoxylate cycle (module M00012, partly present):
1. Acetyl-CoA + Oxaloacetate <=> Citrate. Reaction R00351 (gltA, H9L41_13985, prpC), as in step 1 of module M00010.
2. Citrate => cis-Aconitate. Reaction R01325 (acnB, acnA), as in step 2 of module M00010.
3. cis-Aconitate => Isocitrate. Reaction R01900 (acnB, acnA), as in step 2 of module M00010.
4. Isocitrate => Glyoxylate. Isocitrate <=> Succinate + Glyoxylate (R00479, EC 4.1.3.1). Catalysed by isocitrate/methylisocitrate lyase: aceA.
5. Acetyl-CoA + Glyoxylate <=> (S)-Malate. (S)-Malate + CoA <=> Acetyl-CoA + H2O + Glyoxylate (R00472, EC 2.3.3.9). Catalysed by malate synthase: H9L41_19895.
6. (S)-Malate <=> Oxaloacetate. Reaction R00342. No gene is listed for this step.

Serine biosynthesis, glycerate-3P => serine (module M00020, partly present):
1. 3-Phospho-D-glycerate => 3-Phosphonooxypyruvate. Reaction R01513. No gene is listed for this step.
2. 3-Phosphonooxypyruvate => O-Phospho-L-serine. O-Phospho-L-serine + 2-Oxoglutarate <=> 3-Phosphonooxypyruvate + L-Glutamate (R04173, EC 2.6.1.52). Catalysed by phosphoserine aminotransferase: serC (H9L41_07970).
3. O-Phospho-L-serine => L-Serine. O-Phospho-L-serine + H2O <=> L-Serine + Orthophosphate (R00582, EC 3.1.3.3). Catalysed by phosphoserine phosphatase: serB (H9L41_13125).

Further reactions:
Acetyl-CoA => Malonyl-CoA. ATP + Acetyl-CoA + HCO3- <=> ADP + Orthophosphate + Malonyl-CoA (R00742, EC 6.4.1.2). Catalysed by acetyl-CoA carboxylase, biotin carboxylase subunit: accC (H9L41_20190); acetyl-CoA carboxylase carboxyl transferase subunit alpha: H9L41_17360; acetyl-CoA carboxylase biotin carboxyl carrier protein: H9L41_20185.
3-Hydroxypropionyl-CoA => Propenoyl-CoA. 3-Hydroxypropionyl-CoA <=> Propenoyl-CoA + H2O (R03045, EC 4.2.1.17). Catalysed by 3-hydroxyacyl-CoA dehydrogenase / enoyl-CoA hydratase / 3-hydroxybutyryl-CoA epimerase: H9L41_19050.
Crotonoyl-CoA <=> (S)-3-Hydroxybutanoyl-CoA. (S)-3-Hydroxybutanoyl-CoA <=> Crotonoyl-CoA + H2O (R03026, EC 4.2.1.17). Catalysed by 3-hydroxyacyl-CoA dehydrogenase / enoyl-CoA hydratase / 3-hydroxybutyryl-CoA epimerase: H9L41_19050.
(S)-3-Hydroxybutanoyl-CoA <=> Acetoacetyl-CoA. (S)-3-Hydroxybutanoyl-CoA + NAD+ <=> Acetoacetyl-CoA + NADH + H+ (R01975, EC 1.1.1.35). Catalysed by 3-hydroxyacyl-CoA dehydrogenase / enoyl-CoA hydratase / 3-hydroxybutyryl-CoA epimerase: H9L41_19050.
Acetoacetyl-CoA <=> Acetyl-CoA. 2 Acetyl-CoA <=> CoA + Acetoacetyl-CoA (R00238, EC 2.3.1.9). Catalysed by acetyl-CoA C-acetyltransferase: H9L41_15070, H9L41_19055, H9L41_19205, H9L41_24065.
Pyruvate => Phosphoenolpyruvate. ATP + Pyruvate + H2O <=> AMP + Phosphoenolpyruvate + Orthophosphate (R00199, EC 2.7.9.2). Catalysed by pyruvate, water dikinase: ppsA (H9L41_11315).
Acetoacetyl-CoA <=> (R)-3-Hydroxybutanoyl-CoA. (R)-3-Hydroxybutanoyl-CoA + NADP+ <=> Acetoacetyl-CoA + NADPH + H+ (R01977, EC 1.1.1.36). Catalysed by acetoacetyl-CoA reductase: phbB (H9L41_10220).
Hydrogen peroxide => Oxygen. 2 Hydrogen peroxide <=> Oxygen + 2 H2O (R00009, EC 1.11.1.6). Catalysed by catalase: katE (H9L41_07620), H9L41_12140.
Glycine => L-Serine. 5,10-Methylenetetrahydrofolate + Glycine + H2O <=> Tetrahydrofolate + L-Serine (R00945, EC 2.1.2.1). Catalysed by glycine hydroxymethyltransferase: H9L41_14195.
Hydroxypyruvate => D-Glycerate. D-Glycerate + NAD+ <=> Hydroxypyruvate + NADH + H+ (R01388, EC 1.1.1.29). Catalysed by glycerate dehydrogenase: H9L41_17020.
D-Glycerate => 2-Phospho-D-glycerate. D-Glycerate + ATP <=> 2-Phospho-D-glycerate + ADP (R08572, EC 2.7.1.165). Catalysed by glycerate 2-kinase: H9L41_09220.
beta-D-Glucose 6-phosphate => D-Glucono-1,5-lactone 6-phosphate. beta-D-Glucose 6-phosphate + NAD+ <=> D-Glucono-1,5-lactone 6-phosphate + NADH + H+ (R10907, EC 1.1.1.363). Catalysed by glucose-6-phosphate 1-dehydrogenase: zwf.
Acetate => Acetyl-CoA. ATP + Acetate + CoA <=> AMP + Diphosphate + Acetyl-CoA (R00235, EC 6.2.1.1). Catalysed by acetyl-CoA synthetase: acs (H9L41_02920).
10-Formyltetrahydrofolate => 5,10-Methenyltetrahydrofolate. 5,10-Methenyltetrahydrofolate + H2O <=> 10-Formyltetrahydrofolate + H+ (R01655, EC 3.5.4.9). Catalysed by methylenetetrahydrofolate dehydrogenase (NADP+) / methenyltetrahydrofolate cyclohydrolase: folD (H9L41_20990).
5,10-Methenyltetrahydrofolate => 5,10-Methylenetetrahydrofolate. 5,10-Methylenetetrahydrofolate + NADP+ <=> 5,10-Methenyltetrahydrofolate + NADPH (R01220, EC 1.5.1.5). Catalysed by methylenetetrahydrofolate dehydrogenase (NADP+) / methenyltetrahydrofolate cyclohydrolase: folD.
5,10-Methylenetetrahydrofolate => 5-Methyltetrahydrofolate. 5-Methyltetrahydrofolate + NAD+ <=> 5,10-Methylenetetrahydrofolate + NADH + H+ (R07168, EC 1.5.1.54). Catalysed by methylenetetrahydrofolate reductase (NADH): metF (H9L41_01500).
Propanoyl-CoA => Propenoyl-CoA. Electron-transferring flavoprotein + Propanoyl-CoA <=> Reduced electron-transferring flavoprotein + Propenoyl-CoA (R04432, EC 1.3.8.1). Catalysed by butyryl-CoA dehydrogenase: H9L41_19220.
3-Oxopropanoate => Acetyl-CoA. 3-Oxopropanoate + CoA + NAD+ <=> Acetyl-CoA + CO2 + NADH + H+ (R00705, EC 1.2.1.18, 1.2.1.27). Catalysed by malonate-semialdehyde dehydrogenase (acetylating) / methylmalonate-semialdehyde dehydrogenase: H9L41_04640, H9L41_07010.
3-Oxopropanoate => Acetyl-CoA. 3-Oxopropanoate + CoA + NADP+ <=> Acetyl-CoA + CO2 + NADPH + H+ (R00706, EC 1.2.1.18). Catalysed by malonate-semialdehyde dehydrogenase (acetylating) / methylmalonate-semialdehyde dehydrogenase: H9L41_04640, H9L41_07010.
2-Dehydro-3-deoxy-D-gluconate => 2-Dehydro-3-deoxy-6-phospho-D-gluconate. ATP + 2-Dehydro-3-deoxy-D-gluconate <=> ADP + 2-Dehydro-3-deoxy-6-phospho-D-gluconate (R01541, EC 2.7.1.45). Catalysed by 2-dehydro-3-deoxygluconokinase: H9L41_11570.
D-Ribose 5-phosphate <=> 5-Phospho-alpha-D-ribose 1-diphosphate. ATP + D-Ribose 5-phosphate <=> AMP + 5-Phospho-alpha-D-ribose 1-diphosphate (R01049, EC 2.7.6.1). Catalysed by ribose-phosphate pyrophosphokinase: H9L41_01960, H9L41_21055.
Pyruvate => Acetyl-CoA. Pyruvate + CoA + NAD+ <=> Acetyl-CoA + CO2 + NADH + H+ (R00209, EC 1.2.1.104). Catalysed by pyruvate dehydrogenase E1 component: aceE (H9L41_09545); dihydrolipoyl dehydrogenase: lpdA; pyruvate dehydrogenase E2 component (dihydrolipoyllysine-residue acetyltransferase): aceF (H9L41_09540).
Butanoyl-CoA => Crotonoyl-CoA. Butanoyl-CoA + FAD <=> FADH2 + Crotonoyl-CoA (R01175, EC 1.3.8.1). Catalysed by butyryl-CoA dehydrogenase: H9L41_19220.
2-Oxoglutarate => Succinyl-CoA. 2-Oxoglutarate + CoA + NAD+ <=> Succinyl-CoA + CO2 + NADH + H+ (R08549, EC 1.2.1.105). Catalysed by 2-oxoglutarate dehydrogenase E1 component: H9L41_13820; dihydrolipoyl dehydrogenase: lpdA; 2-oxoglutarate dehydrogenase E2 component (dihydrolipoamide succinyltransferase): odhB.
alpha-D-Glucose 6-phosphate <=> beta-D-Fructose 6-phosphate (R02740, EC 5.3.1.9). Catalysed by glucose-6-phosphate isomerase: pgi.
L-Serine => Ammonia + Pyruvate. L-Serine <=> Pyruvate + Ammonia (R00220, EC 4.3.1.17, 4.3.1.19). Catalysed by L-serine dehydratase: H9L41_06250; threonine dehydratase: ilvA (H9L41_21165).
Ammonia => Carbamoyl phosphate. ATP + Ammonia + HCO3- <=> ADP + Carbamoyl phosphate + H2O (R00150, EC 2.7.2.2). Catalysed by carbamate kinase: arcC (H9L41_06360).
Formate => CO2. Formate + NAD+ <=> H+ + CO2 + NADH (R00519, EC 1.17.1.9). Catalysed by formate dehydrogenase major subunit: fdhF (H9L41_06435); formate dehydrogenase iron-sulfur subunit: H9L41_06430.
Formaldehyde => Formate. S-Formylglutathione + H2O <=> Formate + Glutathione (R00527, EC 3.1.2.12). Catalysed by S-formylglutathione hydrolase: fghA (H9L41_06785).
Formaldehyde => Formate. S-(Hydroxymethyl)glutathione + NAD+ <=> S-Formylglutathione + NADH + H+ (R06983, EC 1.1.1.284). Catalysed by S-(hydroxymethyl)glutathione dehydrogenase / alcohol dehydrogenase: H9L41_06790.

Modules complete in this genome:
Cysteine biosynthesis, serine => cysteine (M00021)
Citrate cycle, first carbon oxidation, oxaloacetate => 2-oxoglutarate (M00010)
Glycolysis, core module involving three-carbon compounds (M00002)
PRPP biosynthesis, ribose-5P => PRPP (M00005)
Glycolysis (Embden-Meyerhof pathway), glucose => pyruvate (M00001)
Entner-Doudoroff pathway, glucose-6P => glyceraldehyde-3P + pyruvate (M00008)
Glycine cleavage system (M00621)
Pyruvate oxidation, pyruvate => acetyl-CoA (M00307)
